Path2Models BMID000000140637: Fatty acid degradation
Organism: Flavobacterium johnsoniae (strain ATCC 17061 / DSM 2064 / UW101)
27 reactions and 31 genes.
The model assigns no subsystems; reactions are grouped by the KEGG pathway of their KEGG reaction, so a group may be only a fragment of its pathway. Arrows are two-way because the pipeline did not curate directions.

1. butanoyl-CoA:acetyl-CoA C-butanoyltransferase, EC 2.3.1.155, 2.3.1.16, 2.3.1.9
   CoA + 3-oxohexanoyl-CoA ⇌ acetyl-CoA(4-) + butanoyl-CoA  (intracellular)
   Genes: FJOH_RS17210 or FJOH_RS23830 or FJOH_RS24555
   KEGG R01177

2. Hexanoyl-CoA:acetyl-CoA C-acyltransferase, EC 2.3.1.155, 2.3.1.16, 2.3.1.9
   CoA + 3-oxooctanoyl-CoA ⇌ acetyl-CoA(4-) + hexanoyl-CoA  (intracellular)
   Genes: FJOH_RS24555
   KEGG R04747

3. Octanoyl-CoA:acetyl-CoA C-acyltransferase, EC 2.3.1.155, 2.3.1.16, 2.3.1.9
   CoA + 3-oxodecanoyl-CoA ⇌ acetyl-CoA(4-) + octanoyl-CoA(4-)  (intracellular)
   Genes: FJOH_RS24555
   KEGG R03778

4. Decanoyl-CoA:acetyl-CoA C-acyltransferase, EC 2.3.1.155, 2.3.1.16, 2.3.1.9
   CoA + 3-oxolauroyl-CoA ⇌ acetyl-CoA(4-) + decanoyl-CoA  (intracellular)
   Genes: FJOH_RS24555
   KEGG R04742

5. Lauroyl-CoA:acetyl-CoA C-acyltransferase, EC 2.3.1.155, 2.3.1.16, 2.3.1.9
   CoA + 3-oxotetradecanoyl-CoA ⇌ acetyl-CoA(4-) + lauroyl-CoA(4-)  (intracellular)
   Genes: FJOH_RS24555
   KEGG R03858

6. myristoyl-CoA:acetylCoA C-myristoyltransferase, EC 2.3.1.155, 2.3.1.16, 2.3.1.9
   CoA + 3-oxopalmitoyl-CoA(4-) ⇌ acetyl-CoA(4-) + myristoyl-CoA(4-)  (intracellular)
   Genes: FJOH_RS24555
   KEGG R03991

7. Acetyl-CoA:acetyl-CoA C-acetyltransferase, EC 2.3.1.16, 2.3.1.9
   CoA + acetoacetyl-CoA(4-) ⇌ 2 acetyl-CoA(4-)  (intracellular)
   Genes: FJOH_RS17210 or FJOH_RS23830
   KEGG R00238

8. Tetradecanoyl-CoA:(acceptor) 2,3-oxidoreductase, EC 1.3.3.6, 1.3.8.7, 1.3.8.8, 1.3.8.9, 1.3.99.-, 1.3.99.13, 1.3.99.3
   H(+) + myristoyl-CoA(4-) + FAD ⇌ H(+) + FADH2 + trans-tetradec-2-enoyl-CoA  (intracellular)
   Genes: FJOH_RS17570
   KEGG R03990

9. Lauroyl-CoA:(acceptor) 2,3-oxidoreductase, EC 1.3.3.6, 1.3.8.7, 1.3.8.8, 1.3.99.-, 1.3.99.13, 1.3.99.3
   H(+) + lauroyl-CoA(4-) + FAD ⇌ H(+) + FADH2 + trans-dodec-2-enoyl-CoA(4-)  (intracellular)
   Genes: FJOH_RS17570
   KEGG R03857

10. Decanoyl-CoA:(acceptor) 2,3-oxidoreductase, EC 1.3.3.6, 1.3.8.7, 1.3.8.8, 1.3.99.-, 1.3.99.13, 1.3.99.3
   H(+) + FADH2 + trans-dec-2-enoyl-CoA ⇌ H(+) + decanoyl-CoA + FAD  (intracellular)
   Genes: FJOH_RS17570
   KEGG R04754

11. Octanoyl-CoA:oxygen 2-oxidoreductase, EC 1.3.3.6, 1.3.8.7, 1.3.8.8, 1.3.99.-, 1.3.99.13, 1.3.99.3
   H(+) + octanoyl-CoA(4-) + FAD ⇌ H(+) + FADH2 + trans-oct-2-enoyl-CoA  (intracellular)
   Genes: FJOH_RS17570
   KEGG R03777

12. Hexanoyl-CoA:(acceptor) 2,3-oxidoreductase, EC 1.3.3.6, 1.3.8.1, 1.3.8.7, 1.3.8.8, 1.3.99.-, 1.3.99.13, 1.3.99.2, 1.3.99.3
   H(+) + FADH2 + trans-hex-2-enoyl-CoA ⇌ H(+) + hexanoyl-CoA + FAD  (intracellular)
   Genes: FJOH_RS17570
   KEGG R04751

13. Butanoyl-CoA:oxygen 2-oxidoreductase, EC 1.3.3.6, 1.3.8.1, 1.3.8.7, 1.3.99.-, 1.3.99.2, 1.3.99.3
   H(+) + crotonoyl-CoA(4-) + FADH2 ⇌ H(+) + butanoyl-CoA + FAD  (intracellular)
   Genes: FJOH_RS17570 or fabV
   KEGG R01175

14. Glutaryl-CoA:(acceptor) 2,3-oxidoreductase (decarboxylating), EC 1.3.8.6, 1.3.99.7
   H(+) + CO(2) + crotonoyl-CoA(4-) + FADH2 ⇌ 2 H(+) + glutaryl-CoA(5-) + FAD  (intracellular)
   Genes: FJOH_RS06705
   KEGG R02487

15. Palmitate:CoA ligase (AMP-forming), EC 6.2.1.12, 6.2.1.3
   diphosphate(3-) + AMP + palmitoyl-CoA ⇌ palmitate + CoA + ATP  (intracellular)
   Genes: FJOH_RS24420
   KEGG R01280

16. Palmitoyl-CoA:oxygen 2-oxidoreductase, EC 1.3.3.6, 1.3.8.7, 1.3.8.8, 1.3.8.9, 1.3.99.-, 1.3.99.13, 1.3.99.3
   H(+) + palmitoyl-CoA + FAD ⇌ H(+) + FADH2 + (E)-hexadec-2-enoyl-CoA  (intracellular)
   Genes: FJOH_RS17570
   KEGG R01279

17. (S)-3-Hydroxybutanoyl-CoA hydro-lyase, EC 4.2.1.-, 4.2.1.116, 4.2.1.17, 4.2.1.55
   H2O + crotonoyl-CoA(4-) ⇌ (S)-3-hydroxybutanoyl-CoA(4-)  (intracellular)
   Genes: FJOH_RS04890 or MetaCyc_GIXN_617_MONOMER or MetaCyc_GIXN_957_MONOMER or MetaCyc_GIXN_3167_MONOMER
   KEGG R03026

18. (S)-3-Hydroxybutanoyl-CoA:NAD+ oxidoreductase, EC 1.1.1.157, 1.1.1.211, 1.1.1.35
   H(+) + NADH(2-) + acetoacetyl-CoA(4-) ⇌ (S)-3-hydroxybutanoyl-CoA(4-) + NAD(+)  (intracellular)
   Genes: FJOH_RS24545 or FJOH_RS17840
   KEGG R01975

19. (S)-hydroxyhexanoyl-CoA:NAD+ oxidoreductase, EC 1.1.1.211, 1.1.1.35
   H(+) + NADH(2-) + 3-oxohexanoyl-CoA ⇌ (S)-3-hydroxyhexanoyl-CoA + NAD(+)  (intracellular)
   Genes: FJOH_RS24545
   KEGG R04748

20. (S)-hydroxyoctanoyl-CoA:NAD+ oxidoreductase, EC 1.1.1.211, 1.1.1.35
   H(+) + NADH(2-) + 3-oxooctanoyl-CoA ⇌ (S)-3-hydroxyoctanoyl-CoA + NAD(+)  (intracellular)
   Genes: FJOH_RS24545
   KEGG R04745

21. (S)-hydroxydecanoyl-CoA:NAD+ oxidoreductase, EC 1.1.1.211, 1.1.1.35
   H(+) + NADH(2-) + 3-oxodecanoyl-CoA ⇌ (S)-3-hydroxydecanoyl-CoA + NAD(+)  (intracellular)
   Genes: FJOH_RS24545
   KEGG R04743

22. (S)-Hydroxydecanoyl-CoA hydro-lyase, EC 4.2.1.17, 4.2.1.74
   H2O + trans-dec-2-enoyl-CoA ⇌ (S)-3-hydroxydecanoyl-CoA  (intracellular)
   Genes: MetaCyc_GIXN_617_MONOMER or MetaCyc_GIXN_957_MONOMER or MetaCyc_GIXN_3167_MONOMER
   KEGG R04744

23. (S)-3-hydroxydodecanoyl-CoA:NAD+ oxidoreductase, EC 1.1.1.211, 1.1.1.35
   H(+) + NADH(2-) + 3-oxolauroyl-CoA ⇌ (S)-3-hydroxylauroyl-CoA + NAD(+)  (intracellular)
   Genes: FJOH_RS24545
   KEGG R04741

24. primary_alcohol:NAD+ oxidoreductase, EC 1.1.1.1, 1.1.1.71
   H(+) + NADH(2-) + aldehyde ⇌ NAD(+) + a primary alcohol  (intracellular)
   Genes: FJOH_RS21535 or MetaCyc_GIXN_290_MONOMER or MetaCyc_GIXN_2714_MONOMER or MetaCyc_GIXN_2907_MONOMER or MetaCyc_GIXN_3168_MONOMER or MetaCyc_GIXN_3360_MONOMER or MetaCyc_GIXN_3376_MONOMER or MetaCyc_GIXN_4054_MONOMER or MetaCyc_GIXN_4184_MONOMER or MetaCyc_GIXN_4232_MONOMER
   KEGG R00623, R07326

25. (S)-3-Hydroxytetradecanoyl-CoA:NAD+ oxidoreductase, EC 1.1.1.211, 1.1.1.35
   H(+) + NADH(2-) + 3-oxotetradecanoyl-CoA ⇌ (S)-3-hydroxytetradecanoyl-CoA + NAD(+)  (intracellular)
   Genes: FJOH_RS24545
   KEGG R04739

26. Aldehyde:NAD+ oxidoreductase, EC 1.2.1.3, 1.2.1.5
   H2O + aldehyde + NAD(+) ⇌ 2 H(+) + NADH(2-) + fatty acid anion  (intracellular)
   Genes: amaB or FJOH_RS15380 or FJOH_RS24335 or MetaCyc_GIXN_1250_MONOMER or MetaCyc_GIXN_3033_MONOMER or MetaCyc_GIXN_4309_MONOMER or MetaCyc_GIXN_4789_MONOMER or MetaCyc_GIXN_4948_MONOMER
   KEGG R00538, R00631

27. (S)-3-Hydroxyhexadecanoyl-CoA:NAD+ oxidoreductase, EC 1.1.1.211, 1.1.1.35
   H(+) + NADH(2-) + 3-oxopalmitoyl-CoA(4-) ⇌ NAD(+) + (S)-3-hydroxypalmitoyl-CoA  (intracellular)
   Genes: FJOH_RS24545
   KEGG R04737